Vitamin B6 metabolism in Helicobacter pylori oki422
Subsystem of 1382924.3 (emmamglass/Bacterial_Pathogens_GENRE_Database), a genome-scale metabolic model of Helicobacter pylori oki422. It holds 6 reactions and 4 genes.
The model file names no subsystems; reactions are grouped by the subsystem or pathway that their identifiers have in BiGG, VMH, KEGG or MetaCyc, so a group may be only a fragment of its pathway.
The model names genes by KEGG entries, such as hpy:HP1583. These are probably homologs, not this organism's own genes.

1. NAD-dependent threonine 4-phosphate dehydrogenase (rxn03951_c), EC 1.1.1.262
   4-(Phosphonooxy)-threonine + NAD <-> 2-Amino-3-oxo-4-phosphonooxybutyrate + NADH + H+  (cytosol)
   Genes: hpy:HP1583 or rhj:HZY79_12550

2. rxn05116 (rxn05116_c)
   H+ + 2-Amino-3-oxo-4-phosphonooxybutyrate -> CO2 + 3-Amino-2-oxopropyl phosphate  (cytosol)
   Genes: hpy:HP1583 or rhj:HZY79_12550

3. pyridoxine 5'-phosphate synthase (rxn04070_c), EC 2.6.99.2
   3-Amino-2-oxopropyl phosphate + 1-deoxy-D-xylulose5-phosphate -> Pyridoxine phosphate + 2 H2O + Phosphate + H+  (cytosol)
   Genes: hpyb:HPOKI102_08115

4. O-Phospho-4-hydroxy-L-threonine phospho-lyase (adding water) (rxn03446_c), EC 4.2.3.1
   H2O + 4-(Phosphonooxy)-threonine -> 4-Hydroxy-L-threonine + Phosphate  (cytosol)
   Genes: hpyf:HPOKI422_00785

5. Pyridoxine:NADP+ 4-oxidoreductase (rxn01249_c), EC 1.1.1.65
   Pyridoxol + NADP <-> Pyridoxal + NADPH + H+  (cytosol)

6. ATP:pyridoxal 5'-phosphotransferase (rxn00124_c), EC 2.7.1.35
   ATP + Pyridoxal <-> Pyridoxal phosphate + ADP + H+  (cytosol)

Genes: hpyb:HPOKI102_08115, hpy:HP1583, rhj:HZY79_12550, hpyf:HPOKI422_00785